HOP62 (SysBioChalmers/EnzymeConstrained_humanModels): Fatty acid activation (endoplasmic reticular)
Organism: Homo sapiens
55 reactions and 7 genes.

reaction | equation | compartment | EC | gene rule | PMID
Long-Chain-Fatty-Acid Coenzyme A Ligase | AMP + lauroyl-CoA + PPi ⇌ ATP + CoA + lauric acid | endoplasmic reticulum | 6.2.1.3 | ACSL4 or ACSL3 or SLC27A2 or ACSL1 or ACSL5 | -
Long-Chain-Fatty-Acid Coenzyme A Ligase | AMP + PPi + tridecanoyl-CoA ⇌ ATP + CoA + tridecylic acid | endoplasmic reticulum | 6.2.1.3 | ACSL4 or ACSL3 or SLC27A2 or ACSL1 or ACSL5 | -
Long-Chain-Fatty-Acid Coenzyme A Ligase | AMP + myristoyl-CoA + PPi ⇌ ATP + CoA + myristic acid | endoplasmic reticulum | 6.2.1.3 | ACSL4 or ACSL3 or SLC27A2 or ACSL1 or ACSL5 | -
Long-Chain-Fatty-Acid Coenzyme A Ligase | 5-tetradecenoyl-CoA + AMP + PPi ⇌ ATP + CoA + physeteric acid | endoplasmic reticulum | 6.2.1.3 | ACSL4 or ACSL3 or SLC27A2 or ACSL1 or ACSL5 | -
Long-Chain-Fatty-Acid Coenzyme A Ligase | (9E)-tetradecenoic acid + ATP + CoA ⇌ (9E)-tetradecenoyl-CoA + AMP + PPi | endoplasmic reticulum | 6.2.1.3 | ACSL4 or ACSL3 or SLC27A2 or ACSL1 or ACSL5 | -
Long-Chain-Fatty-Acid Coenzyme A Ligase | (7Z)-tetradecenoic acid + ATP + CoA ⇌ (7Z)-tetradecenoyl-CoA + AMP + PPi | endoplasmic reticulum | 6.2.1.3 | ACSL4 or ACSL3 or SLC27A2 or ACSL1 or ACSL5 | -
Long-Chain-Fatty-Acid Coenzyme A Ligase | AMP + pentadecanoyl-CoA + PPi ⇌ ATP + CoA + pentadecylic acid | endoplasmic reticulum | 6.2.1.3 | ACSL4 or ACSL3 or SLC27A2 or ACSL1 or ACSL5 | -
HMR_2949 | AMP + palmitoyl-CoA + PPi ⇌ ATP + CoA + palmitate | endoplasmic reticulum | 6.2.1.3 | ACSL4 or ACSL3 or SLC27A2 or ACSL1 or ACSL5 | 8584017, 10548543, 17379924, 17681178
Long-Chain-Fatty-Acid Coenzyme A Ligase | 7-hexadecenoyl-CoA + AMP + PPi ⇌ 7-palmitoleic acid + ATP + CoA | endoplasmic reticulum | 6.2.1.3 | ACSL4 or ACSL3 or SLC27A2 or ACSL1 or ACSL5 | -
HMR_2952 | AMP + palmitoleoyl-CoA + PPi ⇌ ATP + CoA + palmitolate | endoplasmic reticulum | 6.2.1.3 | ACSL4 or ACSL3 or SLC27A2 or ACSL1 or ACSL5 | 8584017, 9784915, 10479480
Long-Chain-Fatty-Acid Coenzyme A Ligase | AMP + heptadecanoyl-CoA + PPi ⇌ ATP + CoA + margaric acid | endoplasmic reticulum | 6.2.1.3 | ACSL4 or ACSL3 or SLC27A2 or ACSL1 or ACSL5 | -
Long-Chain-Fatty-Acid Coenzyme A Ligase | (10Z)-heptadecenoic acid + ATP + CoA ⇌ (10Z)-heptadecenoyl-CoA + AMP + PPi | endoplasmic reticulum | 6.2.1.3 | ACSL4 or ACSL3 or SLC27A2 or ACSL1 or ACSL5 | -
Long-Chain-Fatty-Acid Coenzyme A Ligase | 9-heptadecenoyl-CoA + AMP + PPi ⇌ 9-heptadecylenic acid + ATP + CoA | endoplasmic reticulum | 6.2.1.3 | ACSL4 or ACSL3 or SLC27A2 or ACSL1 or ACSL5 | -
Long-Chain-Fatty-Acid Coenzyme A Ligase | AMP + PPi + stearoyl-CoA ⇌ ATP + CoA + stearate | endoplasmic reticulum | 6.2.1.3 | ACSL4 or ACOT2 or ACSL3 or SLC27A2 or ACSL1 or ACOT4 or ACSL5 | 8584017
HMR_2959 | ATP + CoA + oleate → AMP + oleoyl-CoA + PPi | endoplasmic reticulum | 6.2.1.3 | ACSL4 or ACSL3 or SLC27A2 or ACSL1 or ACSL5 | 8584017
Long-Chain-Fatty-Acid Coenzyme A Ligase | (9E)-octadecenoyl-CoA + AMP + PPi ⇌ ATP + CoA + elaidate | endoplasmic reticulum | 6.2.1.3 | ACSL4 or ACSL3 or SLC27A2 or ACSL1 or ACSL5 | -
Long-Chain-Fatty-Acid Coenzyme A Ligase | (13Z)-octadecenoic acid + ATP + CoA ⇌ (13Z)-octadecenoyl-CoA + AMP + PPi | endoplasmic reticulum | 6.2.1.3 | ACSL4 or ACSL3 or SLC27A2 or ACSL1 or ACSL5 | -
Long-Chain-Fatty-Acid Coenzyme A Ligase | AMP + cis-vaccenoyl-CoA + PPi ⇌ ATP + cis-vaccenic acid + CoA | endoplasmic reticulum | 6.2.1.3 | ACSL4 or ACSL3 or SLC27A2 or ACSL1 or ACSL5 | -
Long-Chain-Fatty-Acid Coenzyme A Ligase | (6Z,9Z)-octadecadienoic acid + ATP + CoA ⇌ (6Z,9Z)-octadecadienoyl-CoA + AMP + PPi | endoplasmic reticulum | 6.2.1.3 | ACSL4 or ACSL3 or SLC27A2 or ACSL1 or ACSL5 | -
Long-Chain-Fatty-Acid Coenzyme A Ligase | AMP + nonadecanoyl-CoA + PPi ⇌ ATP + CoA + nonadecylic acid | endoplasmic reticulum | 6.2.1.3 | ACSL4 or ACSL3 or SLC27A2 or ACSL1 or ACSL5 | -
Long-Chain-Fatty-Acid Coenzyme A Ligase | AMP + eicosanoyl-CoA + PPi ⇌ ATP + CoA + eicosanoate | endoplasmic reticulum | 6.2.1.3 | ACSL4 or ACSL3 or SLC27A2 or ACSL1 or ACSL5 | -
Long-Chain-Fatty-Acid Coenzyme A Ligase | (11Z)-eicosenoyl-CoA + AMP + PPi ⇌ ATP + cis-gondoic acid + CoA | endoplasmic reticulum | 6.2.1.3 | ACSL4 or ACSL3 or SLC27A2 or ACSL1 or ACSL5 | -
Long-Chain-Fatty-Acid Coenzyme A Ligase | (13Z)-eicosenoic acid + ATP + CoA ⇌ (13Z)-eicosenoyl-CoA + AMP + PPi | endoplasmic reticulum | 6.2.1.3 | ACSL4 or ACSL3 or SLC27A2 or ACSL1 or ACSL5 | -
Long-Chain-Fatty-Acid Coenzyme A Ligase | 9-eicosenoic acid + ATP + CoA ⇌ 9-eicosenoyl-CoA + AMP + PPi | endoplasmic reticulum | 6.2.1.3 | ACSL4 or ACSL3 or SLC27A2 or ACSL1 or ACSL5 | -
Long-Chain-Fatty-Acid Coenzyme A Ligase | (8Z,11Z)-eicosadienoyl-CoA + AMP + PPi ⇌ 8,11-eicosadienoic acid + ATP + CoA | endoplasmic reticulum | 6.2.1.3 | ACSL4 or ACSL3 or SLC27A2 or ACSL1 or ACSL5 | -
Long-Chain-Fatty-Acid Coenzyme A Ligase | (5Z,8Z,11Z)-eicosatrienoyl-CoA + AMP + PPi ⇌ ATP + CoA + mead acid | endoplasmic reticulum | 6.2.1.3 | ACSL4 or ACSL3 or SLC27A2 or ACSL1 or ACSL5 | -
Long-Chain-Fatty-Acid Coenzyme A Ligase | AMP + heneicosanoyl-CoA + PPi ⇌ ATP + CoA + henicosanoic acid | endoplasmic reticulum | 6.2.1.3 | ACSL4 or ACSL3 or SLC27A2 or ACSL1 or ACSL5 | -
Long-Chain-Fatty-Acid Coenzyme A Ligase | AMP + docosanoyl-CoA + PPi ⇌ ATP + behenic acid + CoA | endoplasmic reticulum | 6.2.1.3 | ACSL4 or ACSL3 or SLC27A2 or ACSL1 or ACSL5 | -
Long-Chain-Fatty-Acid Coenzyme A Ligase | (13Z)-docosenoyl-CoA + AMP + PPi ⇌ ATP + cis-erucic acid + CoA | endoplasmic reticulum | 6.2.1.3 | ACSL4 or ACSL3 or SLC27A2 or ACSL1 or ACSL5 | -
Long-Chain-Fatty-Acid Coenzyme A Ligase | (11Z)-docosenoyl-CoA + AMP + PPi ⇌ ATP + cis-cetoleic acid + CoA | endoplasmic reticulum | 6.2.1.3 | ACSL4 or ACSL3 or SLC27A2 or ACSL1 or ACSL5 | -
Long-Chain-Fatty-Acid Coenzyme A Ligase | AMP + PPi + tricosanoyl-CoA ⇌ ATP + CoA + tricosanoic acid | endoplasmic reticulum | 6.2.1.3 | ACSL4 or ACSL3 or SLC27A2 or ACSL1 or ACSL5 | -
Long-Chain-Fatty-Acid Coenzyme A Ligase | AMP + PPi + tetracosanoyl-CoA ⇌ ATP + CoA + lignocerate | endoplasmic reticulum | 6.2.1.3 | ACSL4 or ACSL3 or SLC27A2 or ACSL1 or ACSL5 | -
Long-Chain-Fatty-Acid Coenzyme A Ligase | (15Z)-tetracosenoyl-CoA + AMP + PPi ⇌ ATP + CoA + nervonic acid | endoplasmic reticulum | 6.2.1.3 | ACSL4 or ACSL3 or SLC27A2 or ACSL1 or ACSL5 | -
Long-Chain-Fatty-Acid Coenzyme A Ligase | AMP + hexacosanoyl-CoA + PPi ⇌ ATP + cerotic acid + CoA | endoplasmic reticulum | 6.2.1.3 | ACSL4 or ACSL3 or SLC27A2 or ACSL1 or ACSL5 | -
Long-Chain-Fatty-Acid Coenzyme A Ligase | AMP + hexacosenoyl-CoA + PPi ⇌ ATP + CoA + ximenic acid | endoplasmic reticulum | 6.2.1.3 | ACSL4 or ACSL3 or SLC27A2 or ACSL1 or ACSL5 | -
HMR_2981 | AMP + linolenoyl-CoA + PPi ⇌ ATP + CoA + linolenate | endoplasmic reticulum | 6.2.1.3 | ACSL4 or ACSL3 or SLC27A2 or ACSL1 or ACSL5 | -
Long-Chain-Fatty-Acid Coenzyme A Ligase | (6Z,9Z,12Z,15Z)-octadecatetraenoyl-CoA + AMP + PPi ⇌ ATP + CoA + stearidonic acid | endoplasmic reticulum | 6.2.1.3 | ACSL4 or ACSL3 or SLC27A2 or ACSL1 or ACSL5 | -
Long-Chain-Fatty-Acid Coenzyme A Ligase | (8Z,11Z,14Z,17Z)-eicosatetraenoyl-CoA + AMP + PPi ⇌ ATP + CoA + omega-3-arachidonic acid | endoplasmic reticulum | 6.2.1.3 | ACSL4 or ACSL3 or SLC27A2 or ACSL1 or ACSL5 | -
HMR_2984 | (5Z,8Z,11Z,14Z,17Z)-eicosapentaenoyl-CoA + AMP + PPi ⇌ ATP + CoA + EPA | endoplasmic reticulum | 6.2.1.3 | ACSL4 or ACSL3 or SLC27A2 or ACSL1 or ACSL5 | 10479480, 9784915
Long-Chain-Fatty-Acid Coenzyme A Ligase | (7Z,10Z,13Z,16Z,19Z)-docosapentaenoyl-CoA + AMP + PPi ⇌ ATP + CoA + DPA | endoplasmic reticulum | 6.2.1.3 | ACSL4 or ACSL3 or SLC27A2 or ACSL1 or ACSL5 | -
Long-Chain-Fatty-Acid Coenzyme A Ligase | (9Z,12Z,15Z,18Z,21Z)-TPA + ATP + CoA ⇌ (9Z,12Z,15Z,18Z,21Z)-tetracosapentaenoyl-CoA + AMP + PPi | endoplasmic reticulum | 6.2.1.3 | ACSL4 or ACSL3 or SLC27A2 or ACSL1 or ACSL5 | -
HMR_2987 | (6Z,9Z,12Z,15Z,18Z,21Z)-THA + ATP + CoA ⇌ (6Z,9Z,12Z,15Z,18Z,21Z)-tetracosahexaenoyl-CoA + AMP + PPi | endoplasmic reticulum | 6.2.1.3 | ACSL4 or ACSL3 or SLC27A2 or ACSL1 or ACSL5 | 9784915
Long-Chain-Fatty-Acid Coenzyme A Ligase | (4Z,7Z,10Z,13Z,16Z,19Z)-docosahexaenoyl-CoA + AMP + PPi ⇌ ATP + CoA + DHA | endoplasmic reticulum | 6.2.1.3 | ACSL4 or ACSL3 or SLC27A2 or ACSL1 or ACSL5 | -
Long-Chain-Fatty-Acid Coenzyme A Ligase | (11Z,14Z,17Z)-eicosatrienoic acid + ATP + CoA ⇌ (11Z,14Z,17Z)-eicosatrienoyl-CoA + AMP + PPi | endoplasmic reticulum | 6.2.1.3 | ACSL4 or ACSL3 or SLC27A2 or ACSL1 or ACSL5 | -
Long-Chain-Fatty-Acid Coenzyme A Ligase | 13,16,19-docosatrienoic acid + ATP + CoA ⇌ 13,16,19-docosatrienoyl-CoA + AMP + PPi | endoplasmic reticulum | 6.2.1.3 | ACSL4 or ACSL3 or SLC27A2 or ACSL1 or ACSL5 | -
HMR_2991 | AMP + linoleoyl-CoA + PPi ⇌ ATP + CoA + linoleate | endoplasmic reticulum | 6.2.1.3 | ACSL4 or ACSL3 or SLC27A2 or ACSL1 or ACSL5 | 8584017
HMR_2992 | AMP + gamma-linolenoyl-CoA + PPi ⇌ ATP + CoA + gamma-linolenate | endoplasmic reticulum | 6.2.1.3 | ACSL4 or ACSL3 or SLC27A2 or ACSL1 or ACSL5 | 8584017
Long-Chain-Fatty-Acid Coenzyme A Ligase | AMP + dihomo-gamma-linolenoyl-CoA + PPi ⇌ ATP + CoA + dihomo-gamma-linolenate | endoplasmic reticulum | 6.2.1.3 | ACSL4 or ACSL3 or SLC27A2 or ACSL1 or ACSL5 | -
HMR_2996 | AMP + arachidonyl-CoA + PPi ⇌ arachidonate + ATP + CoA | endoplasmic reticulum | 6.2.1.3 | ACSL4 or ACSL3 or SLC27A2 or ACSL1 or ACSL5 | 8584017, 12525535, 11889465
Long-Chain-Fatty-Acid Coenzyme A Ligase | (7Z,10Z,13Z,16Z)-docosatetraenoyl-CoA + AMP + PPi ⇌ adrenic acid + ATP + CoA | endoplasmic reticulum | 6.2.1.3 | ACSL4 or ACSL3 or SLC27A2 or ACSL1 or ACSL5 | -
Long-Chain-Fatty-Acid Coenzyme A Ligase | (9Z,12Z,15Z,18Z)-TTA + ATP + CoA ⇌ (9Z,12Z,15Z,18Z)-tetracosatetraenoyl-CoA + AMP + PPi | endoplasmic reticulum | 6.2.1.3 | ACSL4 or ACSL3 or SLC27A2 or ACSL1 or ACSL5 | -
HMR_3000 | (6Z,9Z,12Z,15Z,18Z)-TPA + ATP + CoA ⇌ (6Z,9Z,12Z,15Z,18Z)-tetracosapentaenoyl-CoA + AMP + PPi | endoplasmic reticulum | 6.2.1.3 | ACSL4 or ACSL3 or SLC27A2 or ACSL1 or ACSL5 | 10479480, 9784915
Long-Chain-Fatty-Acid Coenzyme A Ligase | (4Z,7Z,10Z,13Z,16Z)-DPA + ATP + CoA ⇌ (4Z,7Z,10Z,13Z,16Z)-docosapentaenoyl-CoA + AMP + PPi | endoplasmic reticulum | 6.2.1.3 | ACSL4 or ACSL3 or SLC27A2 or ACSL1 or ACSL5 | -
Long-Chain-Fatty-Acid Coenzyme A Ligase | (11Z,14Z)-eicosadienoic acid + ATP + CoA ⇌ (11Z,14Z)-eicosadienoyl-CoA + AMP + PPi | endoplasmic reticulum | 6.2.1.3 | ACSL4 or ACSL3 or SLC27A2 or ACSL1 or ACSL5 | -
Long-Chain-Fatty-Acid Coenzyme A Ligase | (13Z,16Z)-docosadienoic acid + ATP + CoA ⇌ (13Z,16Z)-docosadienoyl-CoA + AMP + PPi | endoplasmic reticulum | 6.2.1.3 | ACSL4 or ACSL3 or SLC27A2 or ACSL1 or ACSL5 | -

Genes: ACSL4, ACSL3, SLC27A2, ACSL1, ACSL5, ACOT2, ACOT4